GCA_002925905.1 (dienerlab/2026_strain_course): incomplete reductive TCA cycle
Organism: an organism or community that the file does not name
14 reactions and 15 genes.

1. (S)-malate:NAD+ oxidoreductase (rxn00248_c0), EC 1.1.1.37
   NAD + L-Malate <-> H+ + NADH + Oxaloacetate  (cytosol)
   Genes: PRDB01000004_1_282

2. (S)-malate hydro-lyase (fumarate-forming) (rxn00799_c0), EC 4.2.1.2
   L-Malate <-> H2O + Fumarate  (cytosol)
   Genes: PRDB01000001_1_619 or PRDB01000006_1_126 or PRDB01000006_1_93 or PRDB01000006_1_94 or PRDB01000008_1_20

3. fumarate reductase (rxn08527_c0), EC 1.3.5.1
   Fumarate + Menaquinol 8 -> Succinate + Menaquinone 8  (cytosol)
   Genes: PRDB01000001_1_643 and (PRDB01000001_1_644 or PRDB01000001_1_645 or PRDB01000008_1_29 or PRDB01000014_1_14)

4. Succinate:CoA ligase (ADP-forming) (rxn00285_c0), EC 6.2.1.5
   ATP + CoA + Succinate <-> Phosphate + ADP + Succinyl-CoA  (cytosol)
   Genes: (PRDB01000006_1_120 or PRDB01000008_1_24) and (PRDB01000006_1_121 or PRDB01000008_1_25)

5. 2-oxoglutarate synthase (rxn31312_c0), EC 1.2.7.3
   H+ + CO2 + Succinyl-CoA + 2 Reducedferredoxin <-> 2-Oxoglutarate + CoA + 2 Oxidizedferredoxin  (cytosol)

6. pyruvate ferredoxin oxidoreductase (rxn05938_c0), EC 1.2.7.1
   H+ + CO2 + Acetyl-CoA + 2 Reducedferredoxin <-> Pyruvate + CoA + 2 Oxidizedferredoxin  (cytosol)

7. fumarate reductase complex (i.e. FRD, involved in anaerobic respiration, repressed in aerobic respiration) (rxn09272_c0), EC 1.3.5.1
   Succinate + Ubiquinone-8 -> Fumarate + Ubiquinol-8  (cytosol)
   Genes: PRDB01000001_1_643 and (PRDB01000001_1_644 or PRDB01000001_1_645 or PRDB01000008_1_29 or PRDB01000014_1_14)

8. fumarate reductase (rxn08528_c0), EC 1.3.5.1
   Fumarate + 2-Demethylmenaquinol 8 -> Succinate + 2-Demethylmenaquinone 8  (cytosol)
   Genes: PRDB01000001_1_643 and (PRDB01000001_1_644 or PRDB01000001_1_645 or PRDB01000008_1_29 or PRDB01000014_1_14)

9. Succinic dehydrogenase (rxn09417_c0), EC 1.3.5.1
   Succinate + Ubiquinone-6 -> Fumarate + Ubiquinol-6  (cytosol)
   Genes: PRDB01000001_1_643 and (PRDB01000001_1_644 or PRDB01000001_1_645 or PRDB01000008_1_29 or PRDB01000014_1_14)

10. fumarate reductase (rxn10619_c0), EC 1.3.5.1
   Fumarate + Menaquinol6 -> Succinate + Menaquinone6  (cytosol)
   Genes: PRDB01000001_1_643 and (PRDB01000001_1_644 or PRDB01000001_1_645 or PRDB01000008_1_29 or PRDB01000014_1_14)

11. succinate dehydrogenase (menaquinol 7:0 proton) (rxn13706_c0), EC 1.3.5.1
   Fumarate [cytosol] + mql7 [extracellular space] <-> Succinate [cytosol] + Menaquinone 7 [extracellular space]
   Genes: PRDB01000001_1_643 and (PRDB01000001_1_644 or PRDB01000001_1_645 or PRDB01000008_1_29 or PRDB01000014_1_14)

12. succinate dehydrogenase (methylmenaquinol 7: 0proton) (rxn13707_c0), EC 1.3.5.1
   Fumarate [cytosol] + methymenaquinol 7 [extracellular space] -> Succinate [cytosol] + methylmenaquinone 7 [extracellular space]
   Genes: PRDB01000001_1_643 and (PRDB01000001_1_644 or PRDB01000001_1_645 or PRDB01000008_1_29 or PRDB01000014_1_14)

13. Itaconate:CoA ligase (ADP-forming) (rxn01731_c0), EC 6.2.1.5
   H+ + ATP + CoA + Itaconate <-> Phosphate + ADP + Itaconyl-CoA  (cytosol)
   Genes: (PRDB01000006_1_120 or PRDB01000008_1_24) and (PRDB01000006_1_121 or PRDB01000008_1_25)

14. 3-(3,5-Diiodo-4-hydroxyphenyl)lactate:NAD+ oxidoreductase (rxn02459_c0), EC 1.1.1.37
   NAD + 3-(3,5-Diiodo-4-hydroxyphenyl)lactate <-> H+ + NADH + 3,5-Diiodo-4-hydroxyphenylpyruvate  (cytosol)
   Genes: PRDB01000004_1_282